Glyoxylate and dicarboxylate metabolism in Bacillus cereus Rock3 29
Subsystem of AGORA2 Bacillus cereus Rock3 29, a genome-scale metabolic model of Bacillus cereus Rock3 29, version 2.01. It holds 13 reactions and 26 genes.

1. 2-Hydroxy-3-oxoadipate glyoxylate-lyase (carboxylating)
   2-Hydroxy-3-oxoadipate + Carbon dioxide <-> 2-Oxoglutarate + glyoxylate + proton  (cytosol)
   Genes: BCERE0020_RS22445 or WP_001059232.1

2. glu-L[c]:ferredoxin oxidoreductase (transaminating), EC 1.4.7.1
   Oxidized ferredoxin + 2 L-glutamate <-> 2-Oxoglutarate + Reduced ferredoxin + L-glutamine  (cytosol)
   Genes: 526984.3.4057_5.peg or 526984.3.4058_5.peg

3. Glyoxylate Oxidase
   glyoxylate + Water + Nicotinamide adenine dinucleotide -> 2 proton + Nicotinamide adenine dinucleotide - reduced + oxalate(2-)  (cytosol)
   Genes: BCERE0020_RS16160 or WP_000028365.1 or WP_000227308.1 or BCERE0020_RS05775 or BCERE0020_RS04280 or WP_000716471.1

4. Glyoxylate:NADP+ oxidoreductase (CoA-oxalylating)
   Coenzyme A + glyoxylate + Nicotinamide adenine dinucleotide phosphate <-> Nicotinamide adenine dinucleotide phosphate - reduced + oxalyl-CoA  (cytosol)
   Genes: WP_001081119.1 or WP_000840632.1

5. Glyoxylate synthase, reversible, EC 2.3.3.9
   Coenzyme A + proton + L-malate <-> Acetyl-CoA + glyoxylate + Water  (cytosol)
   Genes: 526984.3.1460_44.peg

6. Glycolate dehydrogenase (NAD), EC 1.1.1.26
   glyoxylate + proton + Nicotinamide adenine dinucleotide - reduced -> glycolate + Nicotinamide adenine dinucleotide  (cytosol)
   Genes: ((BCERE0020_RS22945 or BCERE0020_RS06450) and (BCERE0020_RS22945 or BCERE0020_RS06450)) or (BCERE0020_RS22945 or BCERE0020_RS06450)

7. Glycolate oxidase, EC 1.1.3.15
   glycolate + O2 -> glyoxylate + Hydrogen peroxide  (cytosol)
   Genes: WP_000209622.1 or (unknown gene and BCERE0020_RS05830)

8. Glycolate Dehydrogenase (NADP), EC 1.1.1.79
   glyoxylate + proton + Nicotinamide adenine dinucleotide phosphate - reduced -> glycolate + Nicotinamide adenine dinucleotide phosphate  (cytosol)
   Genes: (BCERE0020_RS06450 or BCERE0020_RS22945) and (BCERE0020_RS06450 or BCERE0020_RS22945)

9. (R)-3-Hydroxybutanoyl-CoA:NADP+ oxidoreductase
   (R)-3-hydroxybutanoyl-CoA(4-) + Nicotinamide adenine dinucleotide phosphate <-> Acetoacetyl-CoA + proton + Nicotinamide adenine dinucleotide phosphate - reduced  (cytosol)
   Genes: (BCERE0020_RS05930 or WP_000250411.1) or (BCERE0020_RS05930 or WP_000250411.1)

10. Formate Dehydrogenase, EC 1.2.1.2
   Formate + Nicotinamide adenine dinucleotide -> Carbon dioxide + Nicotinamide adenine dinucleotide - reduced  (cytosol)
   Genes: (BCERE0020_RS02635 or BCERE0020_RS16255) or (BCERE0020_RS16240 or BCERE0020_RS02630)

11. Phosphoglycolate Phosphatase, EC 3.1.3.18
   2-phosphonatoglycolate(3-) + Water -> glycolate + hydrogenphosphate  (cytosol)
   Genes: BCERE0020_RS09975 or WP_000288768.1

12. tartronate semialdehyde reductase irreversible
   2-Hydroxy-3-oxopropanoate + proton + Nicotinamide adenine dinucleotide - reduced -> D-glycerate + Nicotinamide adenine dinucleotide  (cytosol)
   Genes: BCERE0020_RS19070 or BCERE0020_RS19070

13. tartronate semialdehyde reductase, NADP, EC 1.1.1.60
   2-Hydroxy-3-oxopropanoate + proton + Nicotinamide adenine dinucleotide phosphate - reduced <-> D-glycerate + Nicotinamide adenine dinucleotide phosphate  (cytosol)
   Genes: BCERE0020_RS19070 or BCERE0020_RS19070

Genes: BCERE0020_RS22445, WP_001059232.1, BCERE0020_RS05930, WP_000250411.1, BCERE0020_RS02635, BCERE0020_RS16255, BCERE0020_RS16240, BCERE0020_RS02630, 526984.3.4057_5.peg, 526984.3.4058_5.peg, BCERE0020_RS16160, WP_000028365.1, WP_000227308.1, BCERE0020_RS05775, BCERE0020_RS04280, WP_000716471.1, WP_001081119.1, WP_000840632.1, 526984.3.1460_44.peg, BCERE0020_RS22945, BCERE0020_RS06450, WP_000209622.1, BCERE0020_RS05830, BCERE0020_RS09975, WP_000288768.1, BCERE0020_RS19070